One subsystem of ecModel (SysBioChalmers/EnzymeConstrained_humanModels), a genome-scale metabolic model of Homo sapiens: 49 reactions and 24 genes.

- PI pool + UDP-N-acetylglucosamine -> pmet_HMR_8379 in the cytosol. (arm), encoded by (PIGQ and PIGH and PIGC and PIGA) or HERC3 or PYURF or PIGP.
- pmet_HMR_8379 [cytosol] + 0.00029869 prot_P37287 [extracellular] + 0.00029869 prot_Q14442 [extracellular] + 0.00029869 prot_Q92535 [extracellular] + 0.00029869 prot_Q9BRB3 [extracellular] -> H+ [cytosol] + N-acetyl-D-glucosaminylphosphatidylinositol [cytosol] + UDP [cytosol]. (No1), encoded by PIGQ and PIGH and PIGC and PIGA.
- H2O [cytosol] + N-acetyl-D-glucosaminylphosphatidylinositol [cytosol] + 1.6614e-07 prot_Q9Y2B2 [extracellular] -> 6-(alpha-D-glucosaminyl)-1-phosphatidyl-1D-myo-inositol [cytosol] + acetate [cytosol]. (No1), encoded by PIGL.
- pmet_HMR_8379 [cytosol] + 2.4155e-07 prot_Q15034 [extracellular] -> H+ [cytosol] + N-acetyl-D-glucosaminylphosphatidylinositol [cytosol] + UDP [cytosol]. (No2), encoded by HERC3.
- pmet_HMR_8379 [cytosol] + 0.00029869 prot_Q96I23 [extracellular] -> H+ [cytosol] + N-acetyl-D-glucosaminylphosphatidylinositol [cytosol] + UDP [cytosol]. (No3), encoded by PYURF.
- pmet_HMR_8379 [cytosol] + 0.00029869 prot_P57054 [extracellular] -> H+ [cytosol] + N-acetyl-D-glucosaminylphosphatidylinositol [cytosol] + UDP [cytosol]. (No4), encoded by PIGP.
- PI pool + UDP-N-acetylglucosamine -> pmet_HMR_7185 in the endoplasmic reticulum. (arm), encoded by (PIGQ and PIGH and PIGC and PIGA) or HERC3 or PYURF or PIGP.
- 0.00029869 prot_P37287 [extracellular] + 0.00029869 prot_Q14442 [extracellular] + 0.00029869 prot_Q92535 [extracellular] + 0.00029869 prot_Q9BRB3 [extracellular] + pmet_HMR_7185 [endoplasmic reticulum] -> H+ [endoplasmic reticulum] + N-acetyl-D-glucosaminylphosphatidylinositol [endoplasmic reticulum] + UDP [endoplasmic reticulum]. (No1), encoded by PIGQ and PIGH and PIGC and PIGA.
- H2O [endoplasmic reticulum] + N-acetyl-D-glucosaminylphosphatidylinositol [endoplasmic reticulum] + 1.6614e-07 prot_Q9Y2B2 [extracellular] -> 6-(alpha-D-glucosaminyl)-1-phosphatidyl-1D-myo-inositol [endoplasmic reticulum] + acetate [endoplasmic reticulum]. (No1), encoded by PIGL.
- 6-(alpha-D-glucosaminyl)-1-phosphatidyl-1D-myo-inositol + palmitoyl-CoA -> CoA + glucosaminyl-acylphosphatidylinositol in the endoplasmic reticulum. HMR_7187 (EC 2.3.-.-), encoded by PIGW.
- dolichyl-phosphate-D-mannose [endoplasmic reticulum] + glucosaminyl-acylphosphatidylinositol [endoplasmic reticulum] + 5.0875e-08 prot_Q9H3S5 [extracellular] + 5.0875e-08 prot_Q8TBF5 [extracellular] -> dolichyl-phosphate [endoplasmic reticulum] + mgacpail heparan sulfate [endoplasmic reticulum]. (No1), encoded by PIGM and PIGX.
- dolichyl-phosphate-D-mannose [endoplasmic reticulum] + mgacpail heparan sulfate [endoplasmic reticulum] + 5.0875e-08 prot_Q9NUD9 [extracellular] -> dolichyl-phosphate [endoplasmic reticulum] + m2gacpail heparan sulfate [endoplasmic reticulum]. (No1), encoded by PIGV.
- dolichyl-phosphate-D-mannose [endoplasmic reticulum] + m2gacpail heparan sulfate [endoplasmic reticulum] + 5.0875e-08 prot_Q92521 [extracellular] -> dolichyl-phosphate [endoplasmic reticulum] + m3gacpail heparan sulfate [endoplasmic reticulum]. (No1), encoded by PIGB.
- m3gacpail heparan sulfate + PE-LD pool -> pmet_HMR_8393 in the endoplasmic reticulum. (arm), encoded by PIGF or PIGO or PIGG.
- pmet_HMR_8393 [endoplasmic reticulum] + 2.8935e-08 prot_Q07326 [extracellular] -> 1,2-diacylglycerol-LD-PE pool [endoplasmic reticulum] + em3gacpail heparan sulfate [endoplasmic reticulum]. (No1), encoded by PIGF.
- em3gacpail heparan sulfate + PE-LD pool -> pmet_HMR_8395 in the endoplasmic reticulum. (arm), encoded by PIGF or PIGG.
- 2.8935e-08 prot_Q07326 [extracellular] + pmet_HMR_8395 [endoplasmic reticulum] -> 1,2-diacylglycerol-LD-PE pool [endoplasmic reticulum] + emem2gacpail heparan sulfate [endoplasmic reticulum]. (No1), encoded by PIGF.
- emem2gacpail heparan sulfate [endoplasmic reticulum] + PE-LD pool [endoplasmic reticulum] + 2.8935e-08 prot_O95427 [extracellular] -> 1,2-diacylglycerol-LD-PE pool [endoplasmic reticulum] + gpi heparan sulfate [endoplasmic reticulum]. (No1), encoded by PIGN.
- glycophosphatidylinositol-(GPI)-anchored-protein-precursor [endoplasmic reticulum] + gpi heparan sulfate [endoplasmic reticulum] + 7.0146e-10 prot_O43292 [extracellular] + 7.0146e-10 prot_Q92643 [extracellular] + 7.0146e-10 prot_Q969N2 [extracellular] + 7.0146e-10 prot_Q96S52 [extracellular] + 7.0146e-10 prot_Q9H490 [extracellular] -> gpi [endoplasmic reticulum] + gpi [endoplasmic reticulum]. (No1), encoded by PIGS and PIGU and PIGT and PIGK and GPAA1.
- gpi [endoplasmic reticulum] + H2O [endoplasmic reticulum] + 2.2011e-08 prot_Q75T13 [extracellular] -> dgpi [endoplasmic reticulum] + H+ [endoplasmic reticulum] + palmitate [endoplasmic reticulum]. (No1), encoded by PGAP1.
- 2.8935e-08 prot_Q5H8A4 [extracellular] + pmet_HMR_8395 [endoplasmic reticulum] -> 1,2-diacylglycerol-LD-PE pool [endoplasmic reticulum] + emem2gacpail heparan sulfate [endoplasmic reticulum]. (No2), encoded by PIGG.
- em3gacpail heparan sulfate [endoplasmic reticulum] + PE-LD pool [endoplasmic reticulum] + 2.8935e-08 prot_O95427 [extracellular] -> 1,2-diacylglycerol-LD-PE pool [endoplasmic reticulum] + em2emgacpail heparan sulfate [endoplasmic reticulum]. (No1), encoded by PIGN.
- dolichyl-phosphate-D-mannose [endoplasmic reticulum] + em2emgacpail heparan sulfate [endoplasmic reticulum] + 5.0875e-08 prot_Q86VD9 [extracellular] -> dolichyl-phosphate [endoplasmic reticulum] + mem2emgacpail heparan sulfate [endoplasmic reticulum]. (No1), encoded by PIGZ.
- glycophosphatidylinositol-(GPI)-anchored-protein-precursor [endoplasmic reticulum] + mem2emgacpail heparan sulfate [endoplasmic reticulum] + 7.0146e-10 prot_O43292 [extracellular] + 7.0146e-10 prot_Q92643 [extracellular] + 7.0146e-10 prot_Q969N2 [extracellular] + 7.0146e-10 prot_Q96S52 [extracellular] + 7.0146e-10 prot_Q9H490 [extracellular] -> gpi [endoplasmic reticulum] + mem2emgacpail [endoplasmic reticulum]. (No1), encoded by PIGS and PIGU and PIGT and PIGK and GPAA1.
- em2emgacpail heparan sulfate + PE-LD pool -> pmet_HMR_8398 in the endoplasmic reticulum. (arm), encoded by PIGF or PIGG.
- 2.8935e-08 prot_Q07326 [extracellular] + pmet_HMR_8398 [endoplasmic reticulum] -> 1,2-diacylglycerol-LD-PE pool [endoplasmic reticulum] + gpi heparan sulfate [endoplasmic reticulum]. (No1), encoded by PIGF.
- 2.8935e-08 prot_Q5H8A4 [extracellular] + pmet_HMR_8398 [endoplasmic reticulum] -> 1,2-diacylglycerol-LD-PE pool [endoplasmic reticulum] + gpi heparan sulfate [endoplasmic reticulum]. (No2), encoded by PIGG.
- em2emgacpail heparan sulfate [endoplasmic reticulum] + glycophosphatidylinositol-(GPI)-anchored-protein-precursor [endoplasmic reticulum] + 7.0146e-10 prot_O43292 [extracellular] + 7.0146e-10 prot_Q92643 [extracellular] + 7.0146e-10 prot_Q969N2 [extracellular] + 7.0146e-10 prot_Q96S52 [extracellular] + 7.0146e-10 prot_Q9H490 [extracellular] -> em2emgacpail [endoplasmic reticulum] + gpi [endoplasmic reticulum]. (No1), encoded by PIGS and PIGU and PIGT and PIGK and GPAA1.
- em2emgacpail [endoplasmic reticulum] + H2O [endoplasmic reticulum] + 2.2011e-08 prot_Q75T13 [extracellular] -> dem2emgacpail [endoplasmic reticulum] + H+ [endoplasmic reticulum] + palmitate [endoplasmic reticulum]. (No1), encoded by PGAP1.
- pmet_HMR_8393 [endoplasmic reticulum] + 2.8935e-08 prot_Q8TEQ8 [extracellular] -> 1,2-diacylglycerol-LD-PE pool [endoplasmic reticulum] + em3gacpail heparan sulfate [endoplasmic reticulum]. (No2), encoded by PIGO.
- pmet_HMR_8393 [endoplasmic reticulum] + 2.8935e-08 prot_Q5H8A4 [extracellular] -> 1,2-diacylglycerol-LD-PE pool [endoplasmic reticulum] + em3gacpail heparan sulfate [endoplasmic reticulum]. (No3), encoded by PIGG.
- m3gacpail heparan sulfate [endoplasmic reticulum] + PE-LD pool [endoplasmic reticulum] + 2.8935e-08 prot_O95427 [extracellular] -> 1,2-diacylglycerol-LD-PE pool [endoplasmic reticulum] + m2emgacpail heparan sulfate [endoplasmic reticulum]. (No1), encoded by PIGN.
- dolichyl-phosphate-D-mannose [endoplasmic reticulum] + m2emgacpail heparan sulfate [endoplasmic reticulum] + 5.0875e-08 prot_Q86VD9 [extracellular] -> dolichyl-phosphate [endoplasmic reticulum] + m3emgacpail heparan sulfate [endoplasmic reticulum]. (No1), encoded by PIGZ.
- m3emgacpail heparan sulfate + PE-LD pool -> pmet_HMR_8401 in the endoplasmic reticulum. (arm), encoded by PIGF or PIGO or PIGG.
- 2.8935e-08 prot_Q07326 [extracellular] + pmet_HMR_8401 [endoplasmic reticulum] -> 1,2-diacylglycerol-LD-PE pool [endoplasmic reticulum] + mem2emgacpail heparan sulfate [endoplasmic reticulum]. (No1), encoded by PIGF.
- 2.8935e-08 prot_Q8TEQ8 [extracellular] + pmet_HMR_8401 [endoplasmic reticulum] -> 1,2-diacylglycerol-LD-PE pool [endoplasmic reticulum] + mem2emgacpail heparan sulfate [endoplasmic reticulum]. (No2), encoded by PIGO.
- 2.8935e-08 prot_Q5H8A4 [extracellular] + pmet_HMR_8401 [endoplasmic reticulum] -> 1,2-diacylglycerol-LD-PE pool [endoplasmic reticulum] + mem2emgacpail heparan sulfate [endoplasmic reticulum]. (No3), encoded by PIGG.
- m2emgacpail heparan sulfate + PE-LD pool -> pmet_HMR_8396 in the endoplasmic reticulum. (arm), encoded by PIGF or PIGO or PIGG.
- 2.8935e-08 prot_Q07326 [extracellular] + pmet_HMR_8396 [endoplasmic reticulum] -> 1,2-diacylglycerol-LD-PE pool [endoplasmic reticulum] + em2emgacpail heparan sulfate [endoplasmic reticulum]. (No1), encoded by PIGF.
- 2.8935e-08 prot_Q8TEQ8 [extracellular] + pmet_HMR_8396 [endoplasmic reticulum] -> 1,2-diacylglycerol-LD-PE pool [endoplasmic reticulum] + em2emgacpail heparan sulfate [endoplasmic reticulum]. (No2), encoded by PIGO.
- 2.8935e-08 prot_Q5H8A4 [extracellular] + pmet_HMR_8396 [endoplasmic reticulum] -> 1,2-diacylglycerol-LD-PE pool [endoplasmic reticulum] + em2emgacpail heparan sulfate [endoplasmic reticulum]. (No3), encoded by PIGG.
- glycophosphatidylinositol-(GPI)-anchored-protein-precursor [endoplasmic reticulum] + m3gacpail heparan sulfate [endoplasmic reticulum] + 7.0146e-10 prot_O43292 [extracellular] + 7.0146e-10 prot_Q92643 [extracellular] + 7.0146e-10 prot_Q969N2 [extracellular] + 7.0146e-10 prot_Q96S52 [extracellular] + 7.0146e-10 prot_Q9H490 [extracellular] -> gpi [endoplasmic reticulum] + m3gacpail [endoplasmic reticulum]. (No1), encoded by PIGS and PIGU and PIGT and PIGK and GPAA1.
- m2gacpail heparan sulfate [endoplasmic reticulum] + PE-LD pool [endoplasmic reticulum] + 2.8935e-08 prot_O95427 [extracellular] -> 1,2-diacylglycerol-LD-PE pool [endoplasmic reticulum] + memgacpail heparan sulfate [endoplasmic reticulum]. (No1), encoded by PIGN.
- dolichyl-phosphate-D-mannose [endoplasmic reticulum] + memgacpail heparan sulfate [endoplasmic reticulum] + 5.0875e-08 prot_Q92521 [extracellular] -> dolichyl-phosphate [endoplasmic reticulum] + m2emgacpail heparan sulfate [endoplasmic reticulum]. (No1), encoded by PIGB.
- mgacpail heparan sulfate [endoplasmic reticulum] + PE-LD pool [endoplasmic reticulum] + 2.8935e-08 prot_O95427 [extracellular] -> 1,2-diacylglycerol-LD-PE pool [endoplasmic reticulum] + emgacpail heparan sulfate [endoplasmic reticulum]. (No1), encoded by PIGN.
- dolichyl-phosphate-D-mannose [endoplasmic reticulum] + emgacpail heparan sulfate [endoplasmic reticulum] + 5.0875e-08 prot_Q9NUD9 [extracellular] -> dolichyl-phosphate [endoplasmic reticulum] + memgacpail heparan sulfate [endoplasmic reticulum]. (No1), encoded by PIGV.
- 2.4155e-07 prot_Q15034 [extracellular] + pmet_HMR_7185 [endoplasmic reticulum] -> H+ [endoplasmic reticulum] + N-acetyl-D-glucosaminylphosphatidylinositol [endoplasmic reticulum] + UDP [endoplasmic reticulum]. (No2), encoded by HERC3.
- 0.00029869 prot_Q96I23 [extracellular] + pmet_HMR_7185 [endoplasmic reticulum] -> H+ [endoplasmic reticulum] + N-acetyl-D-glucosaminylphosphatidylinositol [endoplasmic reticulum] + UDP [endoplasmic reticulum]. (No3), encoded by PYURF.
- 0.00029869 prot_P57054 [extracellular] + pmet_HMR_7185 [endoplasmic reticulum] -> H+ [endoplasmic reticulum] + N-acetyl-D-glucosaminylphosphatidylinositol [endoplasmic reticulum] + UDP [endoplasmic reticulum]. (No4), encoded by PIGP.

Subsystem: Glycosylphosphatidylinositol (GPI)-anchor biosynthesis